Pathway: Pantothenate and CoA biosynthesis - Brucella abortus bv. 1 9-941
KEGG pathway bmb00770
Organism: Brucella abortus bv. 1 9-941 (Prokaryotes > Bacteria > Alphaproteobacteria > Brucella)
Derived from the reference map by orthology, which does not show that the pathway is active here.
Class: Metabolism > Metabolism of cofactors and vitamins

## Coenzyme A biosynthesis, pantothenate => CoA (module M00120, complete in this genome)
1) Pantothenate => D-4'-Phosphopantothenate. ATP + Pantothenate <=> ADP + D-4'-Phosphopantothenate (R03018, EC 2.7.1.33). Catalysed by type I pantothenate kinase: coaA (BruAb1_2062).
2) D-4'-Phosphopantothenate => (R)-4'-Phosphopantothenoyl-L-cysteine. CTP + D-4'-Phosphopantothenate + L-Cysteine <=> CMP + Diphosphate + (R)-4'-Phosphopantothenoyl-L-cysteine (R04231, EC 6.3.2.5). Catalysed by phosphopantothenoylcysteine decarboxylase / phosphopantothenate---cysteine ligase: coaBC (BruAb2_1004).
3) (R)-4'-Phosphopantothenoyl-L-cysteine => Pantetheine 4'-phosphate. (R)-4'-Phosphopantothenoyl-L-cysteine <=> Pantetheine 4'-phosphate + CO2 (R03269, EC 4.1.1.36). Catalysed by phosphopantothenoylcysteine decarboxylase / phosphopantothenate---cysteine ligase: coaBC.
4) Pantetheine 4'-phosphate <=> Dephospho-CoA. ATP + Pantetheine 4'-phosphate <=> Diphosphate + Dephospho-CoA (R03035, EC 2.7.7.3). Catalysed by pantetheine-phosphate adenylyltransferase: coaD (BruAb1_1101).
5) Dephospho-CoA => CoA. ATP + Dephospho-CoA <=> ADP + CoA (R00130, EC 2.7.1.24). Catalysed by dephospho-CoA kinase: BruAb1_2045.

## Pantothenate biosynthesis, valine/L-aspartate => pantothenate (module M00119, partly present)
1) L-Valine <=> 3-Methyl-2-oxobutanoic acid. L-Valine + 2-Oxoglutarate <=> 3-Methyl-2-oxobutanoic acid + L-Glutamate (R01214, EC 2.6.1.42). Catalysed by branched-chain amino acid aminotransferase: BruAb2_0559.
2) 3-Methyl-2-oxobutanoic acid => 2-Dehydropantoate. 5,10-Methylenetetrahydrofolate + 3-Methyl-2-oxobutanoic acid + H2O <=> Tetrahydrofolate + 2-Dehydropantoate (R01226, EC 2.1.2.11). Catalysed by 3-methyl-2-oxobutanoate hydroxymethyltransferase: panB (BruAb1_0356).
3) 2-Dehydropantoate <=> (R)-Pantoate. Reaction R02472. No gene is listed for this step.
4) New starting compound: L-Aspartate => beta-Alanine. Reaction R00489. No gene is listed for this step.
5) (R)-Pantoate + beta-Alanine => Pantothenate. ATP + (R)-Pantoate + beta-Alanine <=> AMP + Diphosphate + Pantothenate (R02473, EC 6.3.2.1). Catalysed by pantoate--beta-alanine ligase: panC (BruAb1_0355).

## Further reactions
  3-Aminopropanal => beta-Alanine. 3-Aminopropanal + NAD+ + H2O <=> beta-Alanine + NADH + H+ (R00904, EC 1.2.1.3). Catalysed by aldehyde dehydrogenase (NAD+): BruAb2_0555, BruAb2_0954.
  Pantetheine 4'-phosphate <=> Dephospho-CoA. Dephospho-CoA + H2O <=> Pantetheine 4'-phosphate + AMP (R03036, EC 3.6.1.9). Catalysed by nucleoside triphosphate diphosphatase: BruAb1_1072.
  CoA + Apo-[acyl-carrier protein] => Acyl-carrier protein + Adenosine 3',5'-bisphosphate. CoA + Apo-[acyl-carrier protein] <=> Adenosine 3',5'-bisphosphate + Acyl-carrier protein (R01625, EC 2.7.8.7). Catalysed by holo-[acyl-carrier protein] synthase: acpS (BruAb1_0676).
  Pyruvate => (S)-2-Acetolactate. (S)-2-Acetolactate + CO2 <=> 2 Pyruvate (R00226, EC 2.2.1.6). Catalysed by acetolactate synthase I/II/III large subunit: ilvB (BruAb1_1385), BruAb2_0288; acetolactate synthase I/III small subunit: ilvN (BruAb1_1384).
  (S)-2-Acetolactate => (R)-2,3-Dihydroxy-3-methylbutanoate. (R)-2,3-Dihydroxy-3-methylbutanoate + NADP+ <=> (S)-2-Acetolactate + NADPH + H+ (R04439, EC 1.1.1.86). Catalysed by ketol-acid reductoisomerase: ilvC (BruAb1_1376).
  (R)-2,3-Dihydroxy-3-methylbutanoate => 3-Methyl-2-oxobutanoic acid. (R)-2,3-Dihydroxy-3-methylbutanoate <=> 3-Methyl-2-oxobutanoic acid + H2O (R04441, EC 4.2.1.9). Catalysed by dihydroxy-acid dehydratase: ilvD (BruAb1_0096).
  5,6-Dihydrouracil <=> Uracil. 5,6-Dihydrouracil + NAD+ <=> Uracil + NADH + H+ (R00977, EC 1.3.1.1). Catalysed by dihydropyrimidine dehydrogenase (NAD+) subunit PreT: BruAb1_0309; dihydropyrimidine dehydrogenase (NAD+) subunit PreA: BruAb1_0308.
  Pantetheine => Pantetheine 4'-phosphate. ATP + Pantetheine <=> ADP + Pantetheine 4'-phosphate (R02971, EC 2.7.1.33). Catalysed by type I pantothenate kinase: coaA.
  N-((R)-Pantothenoyl)-L-cysteine => (R)-4'-Phosphopantothenoyl-L-cysteine. ATP + N-((R)-Pantothenoyl)-L-cysteine <=> ADP + (R)-4'-Phosphopantothenoyl-L-cysteine (R04391, EC 2.7.1.33). Catalysed by type I pantothenate kinase: coaA.

## Modules complete in this genome
  Valine/isoleucine biosynthesis, pyruvate => valine / 2-oxobutanoate => isoleucine (M00019)
  Coenzyme A biosynthesis, pantothenate => CoA (M00120)
